CoA synthesis in Escherichia coli 2362 75
Subsystem of AGORA2 Escherichia coli 2362 75, a genome-scale metabolic model of Escherichia coli 2362 75, version 2.01. It holds 13 reactions and 11 genes.

1. ATP:Pantothenate 4-Phosphotransferase, EC 2.7.1.33
   ATP + pantetheine <=> ADP + proton + Pantetheine 4-phosphate  (cytosol)
   Genes: 670897.3.1079_7.peg
   MetaNetX MNXR5843

2. Phosphopantetheine Adenylyltransferase (Ec 2.7.7.3)
   ATP + proton + Pantetheine 4-phosphate => Dephospho-CoA + Diphosphate  (cytosol)
   Genes: 670897.3.3699_15.peg
   MetaNetX MNXR4514

3. Dephospho Coenzyme A Kinase, EC 2.7.1.24
   ATP + Dephospho-CoA => ADP + Coenzyme A + proton  (cytosol)
   Genes: 670897.3.1922_12.peg
   Rhea 18248; KEGG R00130; MetaNetX MNXR97762

4. 2 dehydropantoate formaldehyde lyase 3 methyl 2 oxobutanoate forming
   2-Dehydropantoate <=> 3-methyl-2-oxobutanoate + formaldehyde  (cytosol)
   Genes: EC236275_RS18695
   MetaNetX MNXR7147

5. 3-methyl-2-oxobutanoate hydroxymethyltransferase, EC 2.1.2.11
   3-methyl-2-oxobutanoate + Water + 5,10-Methylenetetrahydrofolate => 2-Dehydropantoate + 5,6,7,8-Tetrahydrofolate  (cytosol)
   Genes: 670897.3.1954.peg
   MetaNetX MNXR3626

6. 2-dehydropantoate 2-reductase, EC 1.1.1.169
   2-Dehydropantoate + proton + Nicotinamide adenine dinucleotide phosphate - reduced => Nicotinamide adenine dinucleotide phosphate + (R)-Pantoate  (cytosol)
   Genes: 670897.3.296.peg

7. pantothenate synthase, EC 6.3.2.1
   beta-alanine + ATP + (R)-Pantoate => AMP + proton + (R)-Pantothenate + Diphosphate  (cytosol)
   Genes: 670897.3.1953.peg
   MetaNetX MNXR4088

8. Pantothenate Kinase, EC 2.7.1.33
   ATP + (R)-Pantothenate => D-4-Phosphopantothenate + ADP + proton  (cytosol)
   Genes: 670897.3.1079_7.peg
   Rhea 16376; KEGG R03018; MetaNetX MNXR103050

9. Phosphopantothenate-Cysteine Ligase, EC 6.3.2.-, 6.3.2.5
   D-4-Phosphopantothenate + ATP + L-cysteine => N-((R)-4-Phosphopantothenoyl)-L-cysteine + AMP + proton + Diphosphate  (cytosol)
   Genes: EC236275_RS06700
   Rhea 25159; KEGG R04230; MetaNetX MNXR103120

10. Phosphopantothenoylcysteine Decarboxylase, EC 4.1.1.36
   N-((R)-4-Phosphopantothenoyl)-L-cysteine + proton => Carbon dioxide + Pantetheine 4-phosphate  (cytosol)
   Genes: 670897.3.3694.peg
   Rhea 16796; KEGG R03269; MetaNetX MNXR103098

11. (R)-4-Phosphopantothenate:L-Cysteine Ligase Ec:6.3.2.5
   D-4-Phosphopantothenate + CTP + L-cysteine => N-((R)-4-Phosphopantothenoyl)-L-cysteine + CMP + proton + Diphosphate  (cytosol)
   Genes: 670897.3.3694.peg
   MetaNetX MNXR4400

12. acyl-carrier protein synthase, EC 2.7.8.7
   apoprotein + Coenzyme A => acyl carrier protein + proton + adenosine 3,5-bismonophosphate(4-)  (cytosol)
   Genes: EC236275_RS18025
   MetaNetX MNXR81542

13. [acyl-carrier-protein] phosphodiesterase, EC 3.1.4.14
   acyl carrier protein + Water => apoprotein + proton + Pantetheine 4-phosphate  (cytosol)
   Genes: EC236275_RS22095
   MetaNetX MNXR81549

Genes: EC236275_RS18695, EC236275_RS18025, EC236275_RS22095, 670897.3.1922_12.peg, 670897.3.296.peg, 670897.3.1954.peg, 670897.3.1953.peg, 670897.3.1079_7.peg, 670897.3.3694.peg, EC236275_RS06700, 670897.3.3699_15.peg